mbry_add_from_modelseed_4.xml_gapfill_model (xinlia/BuildGEM): Synthesis and degradation of ketone bodies
Organism: an organism or community that the file does not name
3 reactions.
The model file names no subsystems; reactions are grouped by the subsystem or pathway that their identifiers have in BiGG, VMH, KEGG or MetaCyc, so a group may be only a fragment of its pathway.

1. (S)-3-hydroxy-3-methylglutaryl-CoA acetoacetate-lyase (acetyl-CoA-forming) (rxn00991_c0), EC 4.1.3.4
   HMG-CoA → Acetoacetate + Acetyl-CoA  (cytosol)

2. (R)-3-Hydroxybutanoate:NAD+ oxidoreductase (rxn00992_c0), EC 1.1.1.30
   (R)-3-Hydroxybutanoate + NAD ⇌ NADH + H+ + Acetoacetate  (cytosol)

3. Acetoacetate carboxy-lyase (acetone-forming) (rxn00995_c0), EC 4.1.1.4
   H+ + Acetoacetate → Acetone + CO2  (cytosol)